Thermoanaerobacter_sp._X514_SEED_model (yw595/SEED): Methionine Biosynthesis
Organism: Thermoanaerobacter sp. X514
13 reactions and 14 genes.

1. 5-methyltetrahydrofolate:NAD+ oxidoreductase, EC 1.5.1.20
   NAD + 5-Methyltetrahydrofolate <=> NADH + H+ + 5-10-Methylenetetrahydrofolate  (cytosol)
   Genes: peg.1180

2. 5-methyltetrahydrofolate:NADP+ oxidoreductase, EC 1.5.1.20
   NADP + 5-Methyltetrahydrofolate <=> NADPH + H+ + 5-10-Methylenetetrahydrofolate  (cytosol)
   Genes: peg.1180

3. L-Homoserine:NADP+ oxidoreductase, EC 1.1.1.3
   NADP + L-Homoserine <=> NADPH + H+ + L-Aspartate4-semialdehyde  (cytosol)
   Genes: (peg.2250) or (peg.952)

4. serine O-acetyltransferase, EC 2.3.1.30
   Acetyl-CoA + L-Serine => CoA + O-Acetyl-L-serine  (cytosol)
   Genes: (peg.2221) or (peg.824)

5. O3-Acetyl-L-serine acetate-lyase (adding hydrogen sulfide), EC 2.5.1.65
   H2S + O-Acetyl-L-serine => Acetate + H+ + L-Cysteine  (cytosol)
   Genes: (peg.1122) or (peg.1413) or (peg.751)

6. O-Acetyl-L-homoserine acetate-lyase (adding methanethiol), EC 2.5.1.49
   H2S2O3 + O-Acetyl-L-homoserine + trdrd <=> Acetate + Sulfite + Homocysteine + trdox  (cytosol)
   Genes: peg.953

7. cysteine synthase (Thiosulfate), EC 4.2.99.8
   H2S2O3 + O-Acetyl-L-serine + trdrd <=> Acetate + Sulfite + L-Cysteine + trdox  (cytosol)
   Genes: (peg.1122) or (peg.1413) or (peg.751)

8. 5-Methyltetrahydrofolate:L-homocysteine S-methyltransferase, EC 2.1.1.14
   Homocysteine + 5-Methyltetrahydrofolate <=> L-Methionine + Tetrahydrofolate  (cytosol)
   Genes: peg.1181

9. ATP:L-methione S-adenosyltransferase, EC 2.5.1.6
   H2O + ATP + L-Methionine => Phosphate + PPi + S-Adenosyl-L-methionine  (cytosol)
   Genes: (peg.1213) or (peg.431)

10. O-Succinyl-L-homoserine succinate-lyase (adding cysteine), EC 2.5.1.48
   H2S + O-Succinyl-L-homoserine <=> Succinate + H+ + Homocysteine  (cytosol)
   Genes: peg.953

11. ATP:L-homoserine O-phosphotransferase, EC 2.7.1.39
   ATP + L-Homoserine <=> ADP + O-Phospho-L-homoserine  (cytosol)
   Genes: peg.2248

12. Acetyl-CoA:L-homoserine O-acetyltransferase, EC 2.3.1.31
   Acetyl-CoA + L-Homoserine => CoA + O-Acetyl-L-homoserine  (cytosol)
   Genes: peg.954

13. O-Acetyl-L-homoserine acetate-lyase (adding methanethiol), EC 2.5.1.49
   H2S + O-Acetyl-L-homoserine => Acetate + H+ + Homocysteine  (cytosol)
   Genes: peg.953